# Cardiolipin Biosynthesis CL(18:1(9Z)/20:3(11Z,14Z,17Z)/18:4(6Z,9Z,12Z,15Z)/18:0) (SMP0292865, PW298490)

Organism: Mus musculus
Category: Metabolite Pathway / Metabolic
Propagated by homology from PW217119

## Reactions among these elements
1. Dihydroxyacetone phosphate + NADH => Glycerol 3-phosphate + NAD; enzyme: Glycerol-3-phosphate dehydrogenase [NAD(+)], cytoplasmic (Gpd1)
2. Oleoyl-CoA + Glycerol 3-phosphate => Coenzyme A + LysoPA(18:1(9Z)/0:0); enzyme: Glycerol-3-phosphate acyltransferase (Gpam), glycerol-3-phosphate acyltransferase

## Proteins
Glycerol-3-phosphate dehydrogenase [NAD(+)], cytoplasmic (Gpd1, P13707); Glycerol-3-phosphate dehydrogenase [NAD(+)], cytoplasmic (Gpd1, Q5DTS5); 1-Acyl-sn-glycerol-3-phosphate acyltransferase epsilon (Agpat5, Q9D1E8); 1-acyl-sn-glycerol-3-phosphate acyltransferase epsilon (Agpat5, Q8CGN6); Phosphatidate cytidylyltransferase 2 (Cds2, Q99L43); Phosphatidate cytidylyltransferase 2 (Cds2, Q6NSU1); CDP-diacylglycerol--glycerol-3-phosphate 3-phosphatidyltransferase, mitochondrial (Pgs1, Q8BHF7); CDP-diacylglycerol--glycerol-3-phosphate 3-phosphatidyltransferase, mitochondrial (Pgs1, Q8R4R7); Phosphatidylglycerophosphatase and protein-tyrosine phosphatase 1 (Ptpmt1, Q66GT5); Phosphatidylglycerophosphatase and protein-tyrosine phosphatase 1 (Ptpmt1, Q9D622); Glycerol-3-phosphate acyltransferase; Cardiolipin synthase

## Genes in the diagram
Gpam, Crls1

## Metabolites
Coenzyme A; Cytidine monophosphate; Cytidine triphosphate; Dihydroxyacetone phosphate; Eicosatrienoyl-CoA; Glycerol 3-phosphate; Hydrogen Ion; LysoPA(18:1(9Z)/0:0); NAD; NADH; Oleoyl-CoA; PG(16:0/16:0); Phosphate; Pyrophosphate; Water

## Summary
Cardiolipin (CL) is an important component of the inner mitochondrial membrane where it constitutes about 20% of the total lipid composition. It is essential for the optimal function of numerous enzymes that are involved in mitochondrial energy metabolism (Wikipedia). Cardiolipin biosynthesis occurs mainly in the mitochondria, but there also exists an alternative synthesis route for CDP-diacylglycerol that takes place in the endoplasmic reticulum. This second route may supplement this pathway. All membrane-localized enzymes are coloured dark green in the image. First, dihydroxyacetone phosphate (or glycerone phosphate) from glycolysis is used by the cytosolic enzyme glycerol-3-phosphate dehydrogenase [NAD(+)] to synthesize sn-glycerol 3-phosphate. Second, the mitochondrial outer membrane enzyme glycerol-3-phosphate acyltransferase esterifies an acyl-group to the sn-1 position of sn-glycerol 3-phosphate to form 1-acyl-sn-glycerol 3-phosphate (lysophosphatidic acid or LPA). Third, the enzyme 1-acyl-sn-glycerol-3-phosphate acyltransferase converts LPA into phosphatidic acid (PA or 1,2-diacyl-sn-glycerol 3-phosphate) by esterifying an acyl-group to the sn-2 position of the glycerol backbone. PA is then transferred to the inner mitochondrial membrane to continue cardiolipin synthesis. Fourth, magnesium-dependent phosphatidate cytidylyltransferase catalyzes the conversion of PA into CDP-diacylglycerol. Fifth, CDP-diacylglycerol--glycerol-3-phosphate 3-phosphatidyltransferase synthesizes phosphatidylglycerophosphate (PGP). Sixth, phosphatidylglycerophosphatase and protein-tyrosine phosphatase dephosphorylates PGP to form phosphatidylglycerol (PG). Last, cardiolipin synthase catalyzes the synthesis of cardiolipin by transferring a phosphatidyl group from a second CDP-diacylglycerol to PG. It requires a divalent metal cation cofactor.

## References
PMID 3027100, PMID 3755721, PMID 3015943, PMID 1721057, PMID 16682971, PMID 16141072